AGORA2 Acinetobacter baumannii AB 2009 04 02 7: Propanoate metabolism
Organism: Acinetobacter baumannii AB 2009 04 02 7
8 reactions and 10 genes.

- Acetoacetate + ATP + Coenzyme A → Acetoacetyl-CoA + AMP + Diphosphate in the cytosol. Acetoacetyl Coenzyme A:Acetate Coa-Transferase (EC 6.2.1.16), encoded by (B760_RS0109740 or B760_RS0103730) or ((B760_RS0103730 or B760_RS0109740 or B760_RS0118635) and unknown gene). Rhea 16120; KEGG R01357; MetaNetX MNXR95136.
- ATP + Coenzyme A + Propionate → ADP + hydrogenphosphate + Propanoyl-CoA in the cytosol. Acetate Coenzyme A Ligase (ADP-Forming) (EC 6.2.1.13), encoded by unknown gene and B760_RS0100430. MetaNetX MNXR95221.
- Water + Oxaloacetate + Propanoyl-CoA → 2-methylcitrate(3-) + Coenzyme A + proton in the cytosol. 2-Methylcitrate Synthase (EC 2.3.3.5), encoded by B760_RS0111560. Rhea 23783; KEGG R00931; MetaNetX MNXR101417.
- 2-methylcitrate(3-) → (Z)-but-2-ene-1,2,3-tricarboxylate + Water in the cytosol. 2-methylcitrate dehydratase (EC 4.2.1.79), encoded by B760_RS0111555. MetaNetX MNXR33677.
- (Z)-but-2-ene-1,2,3-tricarboxylate + Water ⇌ (2S,3R)-3-hydroxybutane-1,2,3-tricarboxylate in the cytosol. 2-Methylisocitrate Dehydratase (EC 4.2.1.99), encoded by B760_RS0102545. MetaNetX MNXR3548.
- (2S,3R)-3-hydroxybutane-1,2,3-tricarboxylate ⇌ Pyruvate + Succinate in the cytosol. methylisocitrate lyase (EC 4.1.3.30), encoded by B760_RS0111565. MetaNetX MNXR3442.
- hydrogenphosphate + Propanoyl-CoA → Coenzyme A + Propanoyl phosphate in the cytosol. Phosphate acetyltransferase (EC 2.3.1.8), encoded by B760_RS0108270. MetaNetX MNXR4501.
- ADP + Propanoyl phosphate ⇌ ATP + Propionate in the cytosol. Propionate kinase (EC 2.7.2.1), encoded by B760_RS0108265. MetaNetX MNXR4375.